Organism: Homo sapiens
Category: Metabolic

Summary
A triglyceride (TG, triacylglycerol, TAG, or triacylglyceride) is an ester derived from glycerol and three fatty acids. Triglycerides are the main constituents of body fat in humans and other animals, as well as vegetable fat. They are also present in the blood to enable the bidirectional transference of adipose fat and blood glucose from the liver, and are a major component of human skin oils. (Wikipedia) De novo biosynthesis of triglycerides is also known as the phosphatidic acid pathway, and it is mainly associated with the liver and adipose tissue. All membrane-localized enzymes are coloured dark green in the image. First, dihydroxyacetone phosphate (or glycerone phosphate) from glycolysis is used by the cytosolic enzyme glycerol-3-phosphate dehydrogenase [NAD(+)] to synthesize sn-glycerol 3-phosphate. Second, the mitochondrial outer membrane enzyme glycerol-3-phosphate acyltransferase esterifies an acyl-group to the sn-1 position of sn-glycerol 3-phosphate to form 1-acyl-sn-glycerol 3-phosphate (lysophosphatidic acid or LPA). The next three steps are localized to the endoplasmic reticulum membrane. The enzyme 1-acyl-sn-glycerol-3-phosphate acyltransferase converts LPA into phosphatidic acid (1,2-diacyl-sn-glycerol 3-phosphate) by esterifying an acyl-group to the sn-2 position of the glycerol backbone. Next, magnesium-dependent phosphatidate phosphatase catalyzes the conversion of phosphatidic acid into diacylglycerol. Last, the enzyme diacylglycerol O-acyltransferase synthesizes triacylglycerol from diacylglycerol and a fatty acyl-CoA.

Proteins
Glycerol-3-phosphate acyltransferase 1, mitochondrial (GPAM, Q9HCL2); Glycerol-3-phosphate dehydrogenase [NAD(+)], cytoplasmic (GPD1, P21695); 1-acyl-sn-glycerol-3-phosphate acyltransferase alpha (AGPAT1, Q99943); Diacylglycerol O-acyltransferase 1 (DGAT1, O75907); Phosphatidate phosphatase LPIN1 (LPIN1, Q14693)

Metabolites
Adrenoyl-CoA; Coenzyme A; DG(22:4(7Z,10Z,13Z,16Z)/22:5(4Z,7Z,10Z,13Z,16Z)/0:0); Dihydroxyacetone phosphate; Glycerol 3-phosphate; Hydrogen Ion; LPA(22:4(7Z,10Z,13Z,16Z)/0:0); NAD; NADH; Osbondoyl-CoA; PA(22:4(7Z,10Z,13Z,16Z)/22:5(4Z,7Z,10Z,13Z,16Z)); Phosphate; Stearidonoyl-CoA; TG(22:4(7Z,10Z,13Z,16Z)/22:5(4Z,7Z,10Z,13Z,16Z)/18:4(6Z,9Z,12Z,15Z)); Water

Reactions and transport
1. NADH + Dihydroxyacetone phosphate + Hydrogen Ion => NAD + Glycerol 3-phosphate; enzyme: Glycerol-3-phosphate dehydrogenase [NAD(+)], cytoplasmic (GPD1)
2. Glycerol 3-phosphate + Adrenoyl-CoA => Coenzyme A + LPA(22:4(7Z,10Z,13Z,16Z)/0:0); enzyme: Glycerol-3-phosphate acyltransferase 1, mitochondrial (GPAM)
3. Osbondoyl-CoA + LPA(22:4(7Z,10Z,13Z,16Z)/0:0) => Coenzyme A + PA(22:4(7Z,10Z,13Z,16Z)/22:5(4Z,7Z,10Z,13Z,16Z)); enzyme: 1-acyl-sn-glycerol-3-phosphate acyltransferase alpha (AGPAT1)
4. Water + PA(22:4(7Z,10Z,13Z,16Z)/22:5(4Z,7Z,10Z,13Z,16Z)) => DG(22:4(7Z,10Z,13Z,16Z)/22:5(4Z,7Z,10Z,13Z,16Z)/0:0) + Phosphate; enzyme: Phosphatidate phosphatase LPIN1 (LPIN1)
5. DG(22:4(7Z,10Z,13Z,16Z)/22:5(4Z,7Z,10Z,13Z,16Z)/0:0) + Stearidonoyl-CoA => Coenzyme A + TG(22:4(7Z,10Z,13Z,16Z)/22:5(4Z,7Z,10Z,13Z,16Z)/18:4(6Z,9Z,12Z,15Z)); enzyme: Diacylglycerol O-acyltransferase 1 (DGAT1)

Linked pathways
Glycolysis via Dihydroxyacetone phosphate

References
PMID 18238778, PMID 21873652, PMID 16214399, PMID 8944226, PMID 24549054, PMID 7772607, PMID 14702039, PMID 17974005

Pathway: De Novo Triacylglycerol Biosynthesis TG(22:4(7Z,10Z,13Z,16Z)/22:5(4Z,7Z,10Z,13Z,16Z)/18:4(6Z,9Z,12Z,15Z)) (SMP0025383, PW026258)